Gut microbiome atlas model msp_0645: Glycolysis / Gluconeogenesis
Organism: [Clostridium] sp. CAG:452 (metagenomic species pangenome msp_0645)
17 reactions.
The model file names no subsystems; reactions are grouped by the subsystem or pathway that their identifiers have in BiGG, VMH, KEGG or MetaCyc, so a group may be only a fragment of its pathway.

- 2-Phospho-D-glycerate ⇌ H2O + Phosphoenolpyruvate in the cytosol. 2-Phospho-D-glycerate hydro-lyase (EC 4.2.1.11), no gene assigned.
- ADP + Phosphoenolpyruvate → ATP + Pyruvate in the cytosol. ATP:pyruvate O2-phosphotransferase (EC 2.7.1.40), no gene assigned.
- Pyruvate + TPP + H+ → CO2 + 2-Hydroxyethyl-ThPP in the cytosol. pyruvate:thiamin diphosphate acetaldehydetransferase (EC 1.2.4.1, 2.2.1.6, 4.1.1.1), no gene assigned.
- CoA + Pyruvate + 2 Oxidizedferredoxin → CO2 + Acetyl-CoA + 2 H+ + 2 Reducedferredoxin in the cytosol. pyruvate:ferredoxin 2-oxidoreductase (CoA-acetylating) (EC 1.2.7.1), no gene assigned.
- Acetyl-CoA + Dihydrolipoamide ⇌ CoA + S-Acetyldihydrolipoamide in the cytosol. acetyl-CoA:enzyme N6-(dihydrolipoyl)lysine S-acetyltransferase (EC 2.3.1.12), no gene assigned.
- NAD + Ethanol ⇌ NADH + H+ + Acetaldehyde in the cytosol. Ethanol:NAD+ oxidoreductase (EC 1.1.1.1, 1.1.1.71), no gene assigned.
- H2O + NAD + Acetaldehyde → NADH + Acetate + 2 H+ in the cytosol. Acetaldehyde:NAD+ oxidoreductase (EC 1.2.1.3, 1.2.1.5), no gene assigned.
- TPP + Acetaldehyde → 2-Hydroxyethyl-ThPP in the cytosol. rxn00544 (EC 4.1.1.1), no gene assigned.
- Glucose-1-phosphate ⇌ D-glucose-6-phosphate in the cytosol. alpha-D-Glucose 1-phosphate 1,6-phosphomutase (EC 5.4.2.2, 5.4.2.5), no gene assigned.
- D-glucose-6-phosphate ⇌ beta-D-Glucose 6-phosphate in the cytosol. alpha-D-Glucose 6-phosphate ketol-isomerase (EC 5.1.3.15, 5.3.1.9), no gene assigned.
- beta-D-Glucose 6-phosphate ⇌ D-fructose-6-phosphate in the cytosol. beta-D-Glucose 6-phosphate ketol-isomerase (EC 5.3.1.9), no gene assigned.
- Glyceraldehyde3-phosphate ⇌ Glycerone-phosphate in the cytosol. D-Glyceraldehyde-3-phosphate ketol-isomerase (EC 5.3.1.1), no gene assigned.
- NAD + Phosphate + Glyceraldehyde3-phosphate ⇌ NADH + 1,3-Bisphospho-D-glycerate in the cytosol. D-Glyceraldehyde-3-phosphate:NAD+ oxidoreductase(phosphorylating) (EC 1.2.1.12, 1.2.1.13, 1.2.1.59), no gene assigned.
- ADP + 1,3-Bisphospho-D-glycerate → ATP + H+ + 3-Phosphoglycerate in the cytosol. ATP:3-phospho-D-glycerate 1-phosphotransferase (EC 2.7.2.3), no gene assigned.
- 2-Phospho-D-glycerate ⇌ 3-Phosphoglycerate in the cytosol. 2-Phospho-D-glycerate 2,3-phosphomutase (EC 5.4.2.1, 5.4.2.4), no gene assigned.
- D-Glucose ⇌ beta-D-Glucose in the cytosol. alpha-D-Glucose 1-epimerase (EC 5.1.3.3), no gene assigned.
- ATP + beta-D-Glucose → ADP + beta-D-Glucose 6-phosphate in the cytosol. ATP:D-glucose 6-phosphotransferase (EC 2.7.1.1, 2.7.1.2), no gene assigned.